A KEGG organism pathway
Organism: Yersinia pestis CO92 (biovar Orientalis) (Prokaryotes > Bacteria > Enterobacteria > Yersinia)
The steps and any description are KEGG's general ones. This genome's genes are matched to them by orthology.

Reaction sequence 1
1. Pyruvate => (S)-2-Acetolactate. (S)-2-Acetolactate + CO2 <=> 2 Pyruvate (R00226, EC 2.2.1.6). Catalysed by acetolactate synthase I/II/III large subunit: ilvI (YPO0539), ilvB (YPO2293), ilvG (YPO3901); acetolactate synthase I/III small subunit: ilvH (YPO0540), ilvN (YPO2294); acetolactate synthase II small subunit: ilvM (YPO3900).
2. (S)-2-Acetolactate <=> 3-Hydroxy-3-methyl-2-oxobutanoic acid (R05071, EC 1.1.1.86). Catalysed by ketol-acid reductoisomerase: ilvC (YPO3888).
3. 3-Hydroxy-3-methyl-2-oxobutanoic acid => (R)-2,3-Dihydroxy-3-methylbutanoate. (R)-2,3-Dihydroxy-3-methylbutanoate + NADP+ <=> 3-Hydroxy-3-methyl-2-oxobutanoic acid + NADPH + H+ (R04440, EC 1.1.1.86). Catalysed by ketol-acid reductoisomerase: ilvC.
- Alternative to steps 2-3: (S)-2-Acetolactate => (R)-2,3-Dihydroxy-3-methylbutanoate. (R)-2,3-Dihydroxy-3-methylbutanoate + NADP+ <=> (S)-2-Acetolactate + NADPH + H+ (R04439, EC 1.1.1.86). Catalysed by ketol-acid reductoisomerase: ilvC.
4. (R)-2,3-Dihydroxy-3-methylbutanoate => 3-Methyl-2-oxobutanoic acid. (R)-2,3-Dihydroxy-3-methylbutanoate <=> 3-Methyl-2-oxobutanoic acid + H2O (R04441, EC 4.2.1.9). Catalysed by dihydroxy-acid dehydratase: ilvD (YPO3897).
5. 3-Methyl-2-oxobutanoic acid <=> L-Valine. L-Valine + 2-Oxoglutarate <=> 3-Methyl-2-oxobutanoic acid + L-Glutamate (R01214, EC 2.6.1.42). Catalysed by branched-chain amino acid aminotransferase: ilvE (YPO3899).
6. New starting compound: 2-Oxobutanoate => (S)-2-Aceto-2-hydroxybutanoate. Pyruvate + 2-Oxobutanoate <=> (S)-2-Aceto-2-hydroxybutanoate + CO2 (R08648, EC 2.2.1.6). Catalysed by acetolactate synthase I/II/III large subunit: ilvI, ilvB, ilvG; acetolactate synthase I/III small subunit: ilvH, ilvN; acetolactate synthase II small subunit: ilvM.
7. (S)-2-Aceto-2-hydroxybutanoate <=> (R)-3-Hydroxy-3-methyl-2-oxopentanoate (R05069, EC 1.1.1.86). Catalysed by ketol-acid reductoisomerase: ilvC.
8. (R)-3-Hydroxy-3-methyl-2-oxopentanoate => (R)-2,3-Dihydroxy-3-methylpentanoate. (R)-2,3-Dihydroxy-3-methylpentanoate + NADP+ <=> (R)-3-Hydroxy-3-methyl-2-oxopentanoate + NADPH + H+ (R05068, EC 1.1.1.86). Catalysed by ketol-acid reductoisomerase: ilvC.
9. (R)-2,3-Dihydroxy-3-methylpentanoate => (S)-3-Methyl-2-oxopentanoic acid. (R)-2,3-Dihydroxy-3-methylpentanoate <=> (S)-3-Methyl-2-oxopentanoic acid + H2O (R05070, EC 4.2.1.9). Catalysed by dihydroxy-acid dehydratase: ilvD.
10. (S)-3-Methyl-2-oxopentanoic acid <=> L-Isoleucine. L-Isoleucine + 2-Oxoglutarate <=> (S)-3-Methyl-2-oxopentanoic acid + L-Glutamate (R02199, EC 2.6.1.42). Catalysed by branched-chain amino acid aminotransferase: ilvE.

Reaction sequence 2
1. 5-Phospho-alpha-D-ribose 1-diphosphate => 1-(5-Phospho-D-ribosyl)-ATP. 1-(5-Phospho-D-ribosyl)-ATP + Diphosphate <=> ATP + 5-Phospho-alpha-D-ribose 1-diphosphate (R01071, EC 2.4.2.17). Catalysed by ATP phosphoribosyltransferase: hisG (YPO1549).
2. 1-(5-Phospho-D-ribosyl)-ATP => Phosphoribosyl-AMP. 1-(5-Phospho-D-ribosyl)-ATP + H2O <=> Phosphoribosyl-AMP + Diphosphate (R04035, EC 3.6.1.31). Catalysed by phosphoribosyl-AMP cyclohydrolase / phosphoribosyl-ATP pyrophosphohydrolase: hisI (YPO1542).
3. Phosphoribosyl-AMP => 5-(5-Phospho-D-ribosylaminoformimino)-1-(5-phosphoribosyl)-imidazole-4-carboxamide. Phosphoribosyl-AMP + H2O <=> 5-(5-Phospho-D-ribosylaminoformimino)-1-(5-phosphoribosyl)-imidazole-4-carboxamide (R04037, EC 3.5.4.19). Catalysed by phosphoribosyl-AMP cyclohydrolase / phosphoribosyl-ATP pyrophosphohydrolase: hisI.
4. 5-(5-Phospho-D-ribosylaminoformimino)-1-(5-phosphoribosyl)-imidazole-4-carboxamide <=> N-(5'-Phospho-D-1'-ribulosylformimino)-5-amino-1-(5''-phospho-D-ribosyl)-4-imidazolecarboxamide (R04640, EC 5.3.1.16). Catalysed by phosphoribosylformimino-5-aminoimidazole carboxamide ribotide isomerase: hisA (YPO1544).
5. N-(5'-Phospho-D-1'-ribulosylformimino)-5-amino-1-(5''-phospho-D-ribosyl)-4-imidazolecarboxamide => D-erythro-1-(Imidazol-4-yl)glycerol 3-phosphate. N-(5'-Phospho-D-1'-ribulosylformimino)-5-amino-1-(5''-phospho-D-ribosyl)-4-imidazolecarboxamide + L-Glutamine <=> D-erythro-1-(Imidazol-4-yl)glycerol 3-phosphate + 1-(5'-Phosphoribosyl)-5-amino-4-imidazolecarboxamide + L-Glutamate (R04558, EC 4.3.2.10). Catalysed by imidazole glycerol-phosphate synthase subunit HisF: hisF (YPO1543); imidazole glycerol-phosphate synthase subunit HisH: hisH (YPO1545).
6. D-erythro-1-(Imidazol-4-yl)glycerol 3-phosphate => 3-(Imidazol-4-yl)-2-oxopropyl phosphate. D-erythro-1-(Imidazol-4-yl)glycerol 3-phosphate <=> 3-(Imidazol-4-yl)-2-oxopropyl phosphate + H2O (R03457, EC 4.2.1.19). Catalysed by imidazoleglycerol-phosphate dehydratase / histidinol-phosphatase: hisB (YPO1546).
7. 3-(Imidazol-4-yl)-2-oxopropyl phosphate => L-Histidinol phosphate. L-Histidinol phosphate + 2-Oxoglutarate <=> 3-(Imidazol-4-yl)-2-oxopropyl phosphate + L-Glutamate (R03243, EC 2.6.1.9). Catalysed by histidinol-phosphate aminotransferase: hisC (YPO1547).
8. L-Histidinol phosphate => L-Histidinol. L-Histidinol phosphate + H2O <=> L-Histidinol + Orthophosphate (R03013, EC 3.1.3.15). Catalysed by imidazoleglycerol-phosphate dehydratase / histidinol-phosphatase: hisB.
9. L-Histidinol => L-Histidinal. L-Histidinol + NAD+ <=> L-Histidinal + NADH + H+ (R03012, EC 1.1.1.23). Catalysed by histidinol dehydrogenase: hisD (YPO1548).
10. L-Histidinal => L-Histidine. L-Histidinal + H2O + NAD+ <=> L-Histidine + NADH + H+ (R01163, EC 1.1.1.23). Catalysed by histidinol dehydrogenase: hisD.

Reaction sequence 3
1. Phosphoenolpyruvate + D-Erythrose 4-phosphate => 2-Dehydro-3-deoxy-D-arabino-heptonate 7-phosphate. Phosphoenolpyruvate + D-Erythrose 4-phosphate + H2O <=> 2-Dehydro-3-deoxy-D-arabino-heptonate 7-phosphate + Orthophosphate (R01826, EC 2.5.1.54). Catalysed by 3-deoxy-7-phosphoheptulonate synthase: aroH (YPO2411), aroF (YPO3286).
2. 2-Dehydro-3-deoxy-D-arabino-heptonate 7-phosphate => 3-Dehydroquinate. 2-Dehydro-3-deoxy-D-arabino-heptonate 7-phosphate <=> 3-Dehydroquinate + Orthophosphate (R03083, EC 4.2.3.4). Catalysed by 3-dehydroquinate synthase: aroB (YPO0152).
3. 3-Dehydroquinate => 3-Dehydroshikimate. 3-Dehydroquinate <=> 3-Dehydroshikimate + H2O (R03084, EC 4.2.1.10). Catalysed by 3-dehydroquinate dehydratase II: aroQ (YPO3660).
4. 3-Dehydroshikimate => Shikimate. Shikimate + NADP+ <=> 3-Dehydroshikimate + NADPH + H+ (R02413, EC 1.1.1.25). Catalysed by shikimate dehydrogenase: aroE (YPO0246), YPO1610.
5. Shikimate => Shikimate 3-phosphate. ATP + Shikimate <=> ADP + Shikimate 3-phosphate (R02412, EC 2.7.1.71). Catalysed by shikimate kinase: aroK (YPO0151), aroL (YPO3215).
6. Shikimate 3-phosphate => 5-O-(1-Carboxyvinyl)-3-phosphoshikimate. Phosphoenolpyruvate + Shikimate 3-phosphate <=> Orthophosphate + 5-O-(1-Carboxyvinyl)-3-phosphoshikimate (R03460, EC 2.5.1.19). Catalysed by 3-phosphoshikimate 1-carboxyvinyltransferase: aroA (YPO1390).
7. 5-O-(1-Carboxyvinyl)-3-phosphoshikimate => Chorismate. 5-O-(1-Carboxyvinyl)-3-phosphoshikimate <=> Chorismate + Orthophosphate (R01714, EC 4.2.3.5). Catalysed by chorismate synthase: aroC (YPO2751).

Reaction sequence 4
1. Chorismate => Anthranilate. Chorismate + Ammonia <=> Anthranilate + Pyruvate + H2O (R00985, EC 4.1.3.27). Catalysed by anthranilate synthase component I: trpE (YPO2208); anthranilate synthase component II: trpG (YPO2207). Alternatively: Chorismate + L-Glutamine <=> Anthranilate + Pyruvate + L-Glutamate (R00986, EC 4.1.3.27). Catalysed by anthranilate synthase component I: trpE; anthranilate synthase component II: trpG.
2. Anthranilate => N-(5-Phospho-D-ribosyl)anthranilate. N-(5-Phospho-D-ribosyl)anthranilate + Diphosphate <=> Anthranilate + 5-Phospho-alpha-D-ribose 1-diphosphate (R01073, EC 2.4.2.18). Catalysed by anthranilate phosphoribosyltransferase: trpD (YPO2206).
3. N-(5-Phospho-D-ribosyl)anthranilate <=> 1-(2-Carboxyphenylamino)-1-deoxy-D-ribulose 5-phosphate (R03509, EC 5.3.1.24). Catalysed by indole-3-glycerol phosphate synthase / phosphoribosylanthranilate isomerase: trpC (YPO2205).
4. 1-(2-Carboxyphenylamino)-1-deoxy-D-ribulose 5-phosphate => Indoleglycerol phosphate. 1-(2-Carboxyphenylamino)-1-deoxy-D-ribulose 5-phosphate <=> Indoleglycerol phosphate + CO2 + H2O (R03508, EC 4.1.1.48). Catalysed by indole-3-glycerol phosphate synthase / phosphoribosylanthranilate isomerase: trpC.
5. Indoleglycerol phosphate => L-Tryptophan. L-Serine + Indoleglycerol phosphate <=> L-Tryptophan + D-Glyceraldehyde 3-phosphate + H2O (R02722, EC 4.2.1.20). Catalysed by tryptophan synthase alpha chain: trpA (YPO2203); tryptophan synthase beta chain: trpB (YPO2204).

Reaction sequence 5
1. Glycerone phosphate <=> D-Glyceraldehyde 3-phosphate. D-Glyceraldehyde 3-phosphate <=> Glycerone phosphate (R01015, EC 5.3.1.1). Catalysed by triosephosphate isomerase (TIM): tpi (YPO0085).
2. D-Glyceraldehyde 3-phosphate <=> 3-Phospho-D-glyceroyl phosphate. D-Glyceraldehyde 3-phosphate + Orthophosphate + NAD+ <=> 3-Phospho-D-glyceroyl phosphate + NADH + H+ (R01061, EC 1.2.1.12). Catalysed by glyceraldehyde 3-phosphate dehydrogenase (phosphorylating): gapA (YPO2157).
3. 3-Phospho-D-glyceroyl phosphate <=> 3-Phospho-D-glycerate. ATP + 3-Phospho-D-glycerate <=> ADP + 3-Phospho-D-glyceroyl phosphate (R01512, EC 2.7.2.3). Catalysed by phosphoglycerate kinase: pgk (YPO0921).
4. 3-Phospho-D-glycerate <=> 2-Phospho-D-glycerate. 2-Phospho-D-glycerate <=> 3-Phospho-D-glycerate (R01518, EC 5.4.2.11, 5.4.2.12). Catalysed by 2,3-bisphosphoglycerate-dependent phosphoglycerate mutase: gpm (YPO1133); 2,3-bisphosphoglycerate-independent phosphoglycerate mutase: YPO0064; 2,3-bisphosphoglycerate-dependent phosphoglycerate mutase: gpmB (YPO0455).
5. 2-Phospho-D-glycerate <=> Phosphoenolpyruvate. 2-Phospho-D-glycerate <=> Phosphoenolpyruvate + H2O (R00658, EC 4.2.1.11). Catalysed by enolase 1/2/3: eno (YPO3376).
6. Phosphoenolpyruvate => Pyruvate. ATP + Pyruvate <=> ADP + Phosphoenolpyruvate (R00200, EC 2.7.1.40). Catalysed by pyruvate kinase: pykA (YPO2064), pykF (YPO2393).

Reaction sequence 6
1. L-Aspartate => 4-Phospho-L-aspartate. ATP + L-Aspartate <=> ADP + 4-Phospho-L-aspartate (R00480, EC 2.7.2.4). Catalysed by aspartate kinase: apk (YPO3719); bifunctional aspartokinase / homoserine dehydrogenase 1: thrA (YPO0459); bifunctional aspartokinase / homoserine dehydrogenase 2: metL (YPO0116).
2. 4-Phospho-L-aspartate => L-Aspartate 4-semialdehyde. L-Aspartate 4-semialdehyde + Orthophosphate + NADP+ <=> 4-Phospho-L-aspartate + NADPH + H+ (R02291, EC 1.2.1.11). Catalysed by aspartate-semialdehyde dehydrogenase: asd (YPO3949).
3. L-Aspartate 4-semialdehyde => L-Homoserine. L-Homoserine + NAD+ <=> L-Aspartate 4-semialdehyde + NADH + H+ (R01773, EC 1.1.1.3). Catalysed by bifunctional aspartokinase / homoserine dehydrogenase 1: thrA; bifunctional aspartokinase / homoserine dehydrogenase 2: metL. Alternatively: L-Homoserine + NADP+ <=> L-Aspartate 4-semialdehyde + NADPH + H+ (R01775, EC 1.1.1.3). Catalysed by bifunctional aspartokinase / homoserine dehydrogenase 1: thrA; bifunctional aspartokinase / homoserine dehydrogenase 2: metL.
4. L-Homoserine => O-Phospho-L-homoserine. ATP + L-Homoserine <=> ADP + O-Phospho-L-homoserine (R01771, EC 2.7.1.39). Catalysed by homoserine kinase: thrB (YPO0460).
5. O-Phospho-L-homoserine => L-Threonine. O-Phospho-L-homoserine + H2O <=> L-Threonine + Orthophosphate (R01466, EC 4.2.3.1). Catalysed by threonine synthase: thrC (YPO0461).

Reaction sequence 7
1. D-Fructose 6-phosphate + D-Glyceraldehyde 3-phosphate <=> D-Erythrose 4-phosphate + D-Xylulose 5-phosphate (R01067, EC 2.2.1.1). Catalysed by transketolase: tkt (YPO0926), YPO3313, YPO3314.
2. D-Erythrose 4-phosphate + D-Fructose 6-phosphate <=> Sedoheptulose 7-phosphate + D-Glyceraldehyde 3-phosphate. Sedoheptulose 7-phosphate + D-Glyceraldehyde 3-phosphate <=> D-Erythrose 4-phosphate + D-Fructose 6-phosphate (R08575, EC 2.2.1.2). Catalysed by transaldolase: talB (YPO0463).
3. Sedoheptulose 7-phosphate + D-Glyceraldehyde 3-phosphate <=> D-Ribose 5-phosphate + D-Xylulose 5-phosphate (R01641, EC 2.2.1.1). Catalysed by transketolase: tkt, YPO3313, YPO3314.
4. D-Xylulose 5-phosphate <=> D-Ribulose 5-phosphate. D-Ribulose 5-phosphate <=> D-Xylulose 5-phosphate (R01529, EC 5.1.3.1). Catalysed by ribulose-phosphate 3-epimerase: rpe (YPO0155).
5. D-Ribulose 5-phosphate <=> D-Ribose 5-phosphate. D-Ribose 5-phosphate <=> D-Ribulose 5-phosphate (R01056, EC 5.3.1.6). Catalysed by ribose 5-phosphate isomerase A: rpiA (YPO0915), rpiA (YPO1292); ribose 5-phosphate isomerase B: rpiB (YPO3353).

Reaction sequence 8
1. 3-Phospho-D-glycerate <=> 3-Phosphonooxypyruvate. 3-Phospho-D-glycerate + NAD+ <=> 3-Phosphonooxypyruvate + NADH + H+ (R01513, EC 1.1.1.95). Catalysed by D-3-phosphoglycerate dehydrogenase / 2-oxoglutarate reductase: serA (YPO0914), YPO1288.
2. 3-Phosphonooxypyruvate <=> O-Phospho-L-serine. O-Phospho-L-serine + 2-Oxoglutarate <=> 3-Phosphonooxypyruvate + L-Glutamate (R04173, EC 2.6.1.52). Catalysed by phosphoserine aminotransferase: serC (YPO1389).
3. O-Phospho-L-serine => L-Serine. O-Phospho-L-serine + H2O <=> L-Serine + Orthophosphate (R00582, EC 3.1.3.3). Catalysed by phosphoserine phosphatase: b4388 (YPO0442).

Reaction sequence 9
1. Chorismate <=> Prephenate (R01715, EC 5.4.99.5). Catalysed by chorismate mutase: YPO1353; chorismate mutase / prephenate dehydrogenase: tyrA (YPO3285).
2. Prephenate => Phenylpyruvate. Prephenate <=> Phenylpyruvate + H2O + CO2 (R01373, EC 4.2.1.51, 4.2.1.91). Catalysed by cyclohexadienyl dehydratase: YPO3343.
3. Phenylpyruvate => L-Phenylalanine. L-Phenylalanine + 2-Oxoglutarate <=> Phenylpyruvate + L-Glutamate (R00694, EC 2.6.1.1, 2.6.1.57, 2.6.1.9). Catalysed by aspartate aminotransferase: aspC (YPO1410); histidinol-phosphate aminotransferase: hisC; aromatic-amino-acid transaminase: tyrB (YPO0322).

Reaction sequence 10
1. Chorismate => Prephenate. Reaction R01715 (YPO1353, tyrA), as in step 1 of reaction sequence 9.
2. Prephenate => 3-(4-Hydroxyphenyl)pyruvate. Prephenate + NAD+ <=> 3-(4-Hydroxyphenyl)pyruvate + CO2 + NADH + H+ (R01728, EC 1.3.1.12). Catalysed by chorismate mutase / prephenate dehydrogenase: tyrA.
3. 3-(4-Hydroxyphenyl)pyruvate => L-Tyrosine. L-Tyrosine + 2-Oxoglutarate <=> 3-(4-Hydroxyphenyl)pyruvate + L-Glutamate (R00734, EC 2.6.1.1, 2.6.1.57, 2.6.1.9). Catalysed by aspartate aminotransferase: aspC; histidinol-phosphate aminotransferase: hisC; aromatic-amino-acid transaminase: tyrB.

Reaction sequence 11
1. Oxaloacetate + Acetyl-CoA => Citrate. Citrate + CoA <=> Acetyl-CoA + H2O + Oxaloacetate (R00351, EC 2.3.3.1). Catalysed by citrate synthase: gltA (YPO1108).
2. Citrate => Isocitrate. Citrate <=> cis-Aconitate + H2O (R01325, EC 4.2.1.3). Catalysed by aconitate hydratase: acn (YPO2221); aconitate hydratase 2 / 2-methylisocitrate dehydratase: acnB (YPO3415). Then: Isocitrate <=> cis-Aconitate + H2O (R01900, EC 4.2.1.3). Catalysed by aconitate hydratase: acn; aconitate hydratase 2 / 2-methylisocitrate dehydratase: acnB. Alternatively: Citrate <=> Isocitrate (R01324, EC 4.2.1.3). Catalysed by aconitate hydratase: acn; aconitate hydratase 2 / 2-methylisocitrate dehydratase: acnB.
3. Isocitrate => 2-Oxoglutarate. Isocitrate + NADP+ <=> Oxalosuccinate + NADPH + H+ (R01899, EC 1.1.1.42). Catalysed by isocitrate dehydrogenase: icd (YPO1641). Then: Oxalosuccinate <=> 2-Oxoglutarate + CO2 (R00268, EC 1.1.1.42). Catalysed by isocitrate dehydrogenase: icd. Alternatively: Isocitrate + NADP+ <=> 2-Oxoglutarate + CO2 + NADPH + H+ (R00267, EC 1.1.1.42). Catalysed by isocitrate dehydrogenase: icd.

Reaction sequence 12
1. L-Glutamate => L-Glutamyl 5-phosphate. ATP + L-Glutamate <=> ADP + L-Glutamyl 5-phosphate (R00239, EC 2.7.2.11). Catalysed by glutamate 5-kinase: proB (YPO3222).
2. L-Glutamyl 5-phosphate => L-Glutamate 5-semialdehyde. L-Glutamate 5-semialdehyde + Orthophosphate + NADP+ <=> L-Glutamyl 5-phosphate + NADPH + H+ (R03313, EC 1.2.1.41). Catalysed by glutamate-5-semialdehyde dehydrogenase: proA (YPO3221).
3. L-Glutamate 5-semialdehyde => (S)-1-Pyrroline-5-carboxylate. L-Glutamate 5-semialdehyde <=> (S)-1-Pyrroline-5-carboxylate + H2O (R03314). Non-enzymatic.
4. (S)-1-Pyrroline-5-carboxylate => L-Proline. L-Proline + NADP+ <=> (S)-1-Pyrroline-5-carboxylate + NADPH + H+ (R01251, EC 1.5.1.2). Catalysed by pyrroline-5-carboxylate reductase: proC (YPO0942).

Reaction sequence 13
1. Carbamoyl phosphate + L-Ornithine => L-Citrulline. Carbamoyl phosphate + L-Ornithine <=> Orthophosphate + L-Citrulline (R01398, EC 2.1.3.3). Catalysed by ornithine carbamoyltransferase: argI (YPO3446).
2. L-Citrulline + L-Aspartate => N-(L-Arginino)succinate. ATP + L-Citrulline + L-Aspartate <=> AMP + Diphosphate + N-(L-Arginino)succinate (R01954, EC 6.3.4.5). Catalysed by argininosuccinate synthase: argG (YPO1570).
3. N-(L-Arginino)succinate => L-Arginine + Fumarate. N-(L-Arginino)succinate <=> Fumarate + L-Arginine (R01086, EC 4.3.2.1). Catalysed by argininosuccinate lyase: argH (YPO3924).

Reaction sequence 14
1. L-Serine => O-Acetyl-L-serine. L-Serine + Acetyl-CoA <=> O-Acetyl-L-serine + CoA (R00586, EC 2.3.1.30). Catalysed by serine O-acetyltransferase: cysE (YPO0070).
2. O-Acetyl-L-serine + Hydrogen sulfide => L-Cysteine. O-Acetyl-L-serine + Hydrogen sulfide <=> L-Cysteine + Acetate (R00897, EC 2.5.1.47). Catalysed by cysteine synthase: cysK (YPO2992), YPO3147, cysM (YPO4018).

Reaction sequence 15 (genes listed for only part of it)
1. L-Aspartate => 4-Phospho-L-aspartate. Reaction R00480 (apk, thrA, metL), as in step 1 of reaction sequence 6.
2. 4-Phospho-L-aspartate => L-Aspartate 4-semialdehyde. Reaction R02291 (asd), as in step 2 of reaction sequence 6.
3. L-Aspartate 4-semialdehyde => (2S,4S)-4-Hydroxy-2,3,4,5-tetrahydrodipicolinate. L-Aspartate 4-semialdehyde + Pyruvate <=> (2S,4S)-4-Hydroxy-2,3,4,5-tetrahydrodipicolinate + H2O (R10147, EC 4.3.3.7). Catalysed by 4-hydroxy-tetrahydrodipicolinate synthase: dapA (YPO3062).
4. (2S,4S)-4-Hydroxy-2,3,4,5-tetrahydrodipicolinate => 2,3,4,5-Tetrahydrodipicolinate. 2,3,4,5-Tetrahydrodipicolinate + NAD+ + H2O <=> (2S,4S)-4-Hydroxy-2,3,4,5-tetrahydrodipicolinate + NADH + H+ (R04198, EC 1.17.1.8). Catalysed by 4-hydroxy-tetrahydrodipicolinate reductase: b0031 (YPO0480). Alternatively: 2,3,4,5-Tetrahydrodipicolinate + NADP+ + H2O <=> (2S,4S)-4-Hydroxy-2,3,4,5-tetrahydrodipicolinate + NADPH + H+ (R04199, EC 1.17.1.8). Catalysed by 4-hydroxy-tetrahydrodipicolinate reductase: b0031.
5. 2,3,4,5-Tetrahydrodipicolinate => N-Succinyl-2-L-amino-6-oxoheptanedioate. Succinyl-CoA + 2,3,4,5-Tetrahydrodipicolinate + H2O <=> CoA + N-Succinyl-2-L-amino-6-oxoheptanedioate (R04365, EC 2.3.1.117). Catalysed by 2,3,4,5-tetrahydropyridine-2,6-dicarboxylate N-succinyltransferase: dapD (YPO1041).
6. N-Succinyl-2-L-amino-6-oxoheptanedioate => N-Succinyl-LL-2,6-diaminoheptanedioate. Reaction R04475. No gene is listed for this step.
7. N-Succinyl-LL-2,6-diaminoheptanedioate => LL-2,6-Diaminoheptanedioate. N-Succinyl-LL-2,6-diaminoheptanedioate + H2O <=> Succinate + LL-2,6-Diaminoheptanedioate (R02734, EC 3.5.1.18). Catalysed by succinyl-diaminopimelate desuccinylase: dapE (YPO3053).
8. LL-2,6-Diaminoheptanedioate <=> meso-2,6-Diaminoheptanedioate (R02735, EC 5.1.1.7). Catalysed by diaminopimelate epimerase: dapF (YPO3845).
9. meso-2,6-Diaminoheptanedioate => L-Lysine. meso-2,6-Diaminoheptanedioate <=> L-Lysine + CO2 (R00451, EC 4.1.1.20). Catalysed by diaminopimelate decarboxylase: lysA (YPO0796).

Reaction sequence 16 (genes listed for only part of it)
1. L-Aspartate => 4-Phospho-L-aspartate. Reaction R00480 (apk, thrA, metL), as in step 1 of reaction sequence 6.
2. 4-Phospho-L-aspartate => L-Aspartate 4-semialdehyde. Reaction R02291 (asd), as in step 2 of reaction sequence 6.
3. L-Aspartate 4-semialdehyde => L-Homoserine. Reaction R01773 (thrA, metL), as in step 3 of reaction sequence 6. Alternatively: Reaction R01775 (thrA, metL), as in step 3 of reaction sequence 6.
4. L-Homoserine => O-Succinyl-L-homoserine. Succinyl-CoA + L-Homoserine <=> CoA + O-Succinyl-L-homoserine (R01777, EC 2.3.1.46). Catalysed by homoserine O-succinyltransferase/O-acetyltransferase: metA (YPO3727).
5. O-Succinyl-L-homoserine => L-Cystathionine. Reaction R03260. No gene is listed for this step.
6. From the product of step 3: L-Homoserine => O-Phospho-L-homoserine. Reaction R01771 (thrB), as in step 4 of reaction sequence 6.
7. O-Phospho-L-homoserine => L-Cystathionine. Reaction R13363. No gene is listed for this step.
8. L-Cystathionine => L-Homocysteine. L-Cystathionine + H2O <=> L-Homocysteine + Ammonia + Pyruvate (R01286, EC 4.4.1.13). Catalysed by cysteine-S-conjugate beta-lyase: metC (YPO0278), metC (YPO0681); cysteine-S-conjugate beta-lyase: YPO3006.
9. L-Homocysteine => L-Methionine. 5-Methyltetrahydrofolate + L-Homocysteine <=> Tetrahydrofolate + L-Methionine (R00946, EC 2.1.1.13). Catalysed by 5-methyltetrahydrofolate--homocysteine methyltransferase: metH (YPO3722). Alternatively: 5-Methyltetrahydropteroyltri-L-glutamate + L-Homocysteine <=> Tetrahydropteroyltri-L-glutamate + L-Methionine (R04405, EC 2.1.1.14). Catalysed by 5-methyltetrahydropteroyltriglutamate--homocysteine methyltransferase: metE (YPO3788).

Reaction sequence 17 (genes listed for only part of it)
1. L-Glutamate => N-Acetyl-L-glutamate. Acetyl-CoA + L-Glutamate <=> CoA + N-Acetyl-L-glutamate (R00259, EC 2.3.1.1). Catalysed by amino-acid N-acetyltransferase: argA (YPO1022).
2. N-Acetyl-L-glutamate => N-Acetyl-L-glutamate 5-phosphate. ATP + N-Acetyl-L-glutamate <=> ADP + N-Acetyl-L-glutamate 5-phosphate (R02649, EC 2.7.2.8). Catalysed by acetylglutamate kinase: argB (YPO3925).
3. N-Acetyl-L-glutamate 5-phosphate => N-Acetyl-L-glutamate 5-semialdehyde. N-Acetyl-L-glutamate 5-semialdehyde + Orthophosphate + NADP+ <=> N-Acetyl-L-glutamate 5-phosphate + NADPH + H+ (R03443, EC 1.2.1.38). Catalysed by N-acetyl-gamma-glutamyl-phosphate reductase: argC (YPO3927).
4. N-Acetyl-L-glutamate 5-semialdehyde => N-Acetylornithine. Reaction R02283. No gene is listed for this step.
5. N-Acetylornithine + Carbamoyl phosphate => N-Acetyl-L-citrulline. Reaction R07245. No gene is listed for this step.
6. N-Acetyl-L-citrulline => L-Citrulline. N-Acetyl-L-citrulline + H2O <=> Acetate + L-Citrulline (R09107, EC 3.5.1.16). Catalysed by acetylornithine deacetylase: argE (YPO3928).
7. L-Citrulline + L-Aspartate => N-(L-Arginino)succinate. Reaction R01954 (argG), as in step 2 of reaction sequence 13.
8. N-(L-Arginino)succinate => L-Arginine + Fumarate. Reaction R01086 (argH), as in step 3 of reaction sequence 13.

Reaction sequence 18 (genes listed for only part of it)
1. Pyruvate => (R)-2-Methylmalate. Reaction R07399. No gene is listed for this step.
2. (R)-2-Methylmalate => 2-Methylmaleate. (R)-2-Methylmalate <=> 2-Methylmaleate + H2O (R03896, EC 4.2.1.35). Catalysed by 3-isopropylmalate/(R)-2-methylmalate dehydratase large subunit: leuC (YPO0531); 3-isopropylmalate/(R)-2-methylmalate dehydratase small subunit: leuD (YPO0530).
3. 2-Methylmaleate => D-erythro-3-Methylmalate. 2-Methylmaleate + H2O <=> D-erythro-3-Methylmalate (R03898, EC 4.2.1.35). Catalysed by 3-isopropylmalate/(R)-2-methylmalate dehydratase large subunit: leuC; 3-isopropylmalate/(R)-2-methylmalate dehydratase small subunit: leuD.
4. D-erythro-3-Methylmalate => 2-Oxobutanoate. 2-Oxobutanoate + CO2 + NADH + H+ <=> D-erythro-3-Methylmalate + NAD+ (R00994, EC 1.1.1.85). Catalysed by 3-isopropylmalate dehydrogenase: leuB (YPO0532).

Reaction sequence 19 (genes listed for only part of it)
1. L-Methionine => S-Adenosyl-L-methionine. Orthophosphate + Diphosphate + S-Adenosyl-L-methionine <=> ATP + L-Methionine + H2O (R00177, EC 2.5.1.6). Catalysed by S-adenosylmethionine synthetase: metK (YPO0931).
2. S-Adenosyl-L-methionine => S-Adenosyl-L-homocysteine. Reaction R10404. No gene is listed for this step.
3. S-Adenosyl-L-homocysteine => S-Ribosyl-L-homocysteine. S-Adenosyl-L-homocysteine + H2O <=> S-Ribosyl-L-homocysteine + Adenine (R00194, EC 3.2.2.9). Catalysed by adenosylhomocysteine nucleosidase: mtn (YPO3384).
4. S-Ribosyl-L-homocysteine => L-Homocysteine. S-Ribosyl-L-homocysteine <=> (S)-4,5-Dihydroxypentane-2,3-dione + L-Homocysteine (R01291, EC 4.4.1.21). Catalysed by S-ribosylhomocysteine lyase: luxS (YPO3300).
5. L-Homocysteine => L-Cystathionine. Reaction R10305. No gene is listed for this step.
6. L-Cystathionine => L-Cysteine. Reaction R01001. No gene is listed for this step.

Reaction sequence 20 (genes listed for only part of it)
1. D-Ribulose 5-phosphate + Formaldehyde <=> D-arabino-Hex-3-ulose 6-phosphate. Reaction R05338. No gene is listed for this step.
2. D-arabino-Hex-3-ulose 6-phosphate <=> D-Fructose 6-phosphate. Reaction R05339. No gene is listed for this step.
3. D-Fructose 6-phosphate <=> D-Fructose 1,6-bisphosphate. ATP + D-Fructose 6-phosphate <=> ADP + D-Fructose 1,6-bisphosphate (R00756, EC 2.7.1.11). Catalysed by 6-phosphofructokinase 1: pfkA (YPO0078).
4. D-Fructose 1,6-bisphosphate <=> D-Glyceraldehyde 3-phosphate. D-Fructose 1,6-bisphosphate <=> Glycerone phosphate + D-Glyceraldehyde 3-phosphate (R01068, EC 4.1.2.13). Catalysed by fructose-bisphosphate aldolase, class II: fba (YPO0920), YPO3960.

Further reactions
- L-Threonine => 2-Oxobutanoate. L-Threonine <=> 2-Oxobutanoate + Ammonia (R00996, EC 4.3.1.19). Catalysed by threonine dehydratase: ilvA (YPO3896), YPO4089.
- N-Acetylornithine => L-Ornithine. N-Acetylornithine + H2O <=> Acetate + L-Ornithine (R00669, EC 3.5.1.16). Catalysed by acetylornithine deacetylase: argE.
- Prephenate => L-Arogenate. Oxaloacetate + L-Arogenate <=> L-Aspartate + Prephenate (R01731, EC 2.6.1.57). Catalysed by aromatic-amino-acid transaminase: tyrB.
- L-Arogenate => L-Phenylalanine. L-Arogenate <=> L-Phenylalanine + H2O + CO2 (R00691, EC 4.2.1.51, 4.2.1.91). Catalysed by cyclohexadienyl dehydratase: YPO3343.
- D-Ribose 5-phosphate => 5-Phospho-alpha-D-ribose 1-diphosphate. ATP + D-Ribose 5-phosphate <=> AMP + 5-Phospho-alpha-D-ribose 1-diphosphate (R01049, EC 2.7.6.1). Catalysed by ribose-phosphate pyrophosphokinase: prs (YPO2013).
- 3-Methyl-2-oxobutanoic acid => alpha-Isopropylmalate. alpha-Isopropylmalate + CoA <=> Acetyl-CoA + 3-Methyl-2-oxobutanoic acid + H2O (R01213, EC 2.3.3.13). Catalysed by 2-isopropylmalate synthase: leuA (YPO0533).
- alpha-Isopropylmalate => (2R,3S)-3-Isopropylmalate. (2R,3S)-3-Isopropylmalate <=> alpha-Isopropylmalate (R10170, EC 4.2.1.33). Catalysed by 3-isopropylmalate/(R)-2-methylmalate dehydratase large subunit: leuC; 3-isopropylmalate/(R)-2-methylmalate dehydratase small subunit: leuD.
- (2R,3S)-3-Isopropylmalate => 4-Methyl-2-oxopentanoate. (2R,3S)-3-Isopropylmalate + NAD+ <=> 4-Methyl-2-oxopentanoate + CO2 + NADH + H+ (R10052, EC 1.1.1.85). Catalysed by 3-isopropylmalate dehydrogenase: leuB.
- L-Aspartate <=> Oxaloacetate. L-Aspartate + 2-Oxoglutarate <=> Oxaloacetate + L-Glutamate (R00355, EC 2.6.1.1). Catalysed by aspartate aminotransferase: aspC.
- L-Aspartate => L-Asparagine. ATP + L-Aspartate + Ammonia <=> AMP + Diphosphate + L-Asparagine (R00483, EC 6.3.1.1). Catalysed by aspartate--ammonia ligase: asnA (YPO0003).
- L-Aspartate => L-Asparagine. ATP + L-Aspartate + L-Glutamine + H2O <=> AMP + Diphosphate + L-Asparagine + L-Glutamate (R00578, EC 6.3.5.4). Catalysed by asparagine synthase (glutamine-hydrolysing): asnB (YPO2623).
- L-Glutamate => L-Glutamine. ATP + L-Glutamate + Ammonia <=> ADP + Orthophosphate + L-Glutamine (R00253, EC 6.3.1.2). Catalysed by glutamine synthetase: glnA (YPO0024).
- L-Glutamine => L-Glutamate. 2 L-Glutamate + NADP+ <=> L-Glutamine + 2-Oxoglutarate + NADPH + H+ (R00114, EC 1.4.1.13). Catalysed by glutamate synthase (NADPH) large chain: aspB (YPO3557); glutamate synthase (NADPH) small chain: aspB (YPO3558).
- L-Threonine <=> Glycine. L-Threonine <=> Glycine + Acetaldehyde (R00751, EC 4.1.2.48). Catalysed by threonine aldolase: ltaA (YPO1357).
- Glycine <=> L-Serine. 5,10-Methylenetetrahydrofolate + Glycine + H2O <=> Tetrahydrofolate + L-Serine (R00945, EC 2.1.2.1). Catalysed by glycine hydroxymethyltransferase: glyA (YPO2907).
- L-Serine => Pyruvate. L-Serine <=> Pyruvate + Ammonia (R00220, EC 4.3.1.17, 4.3.1.19). Catalysed by L-serine dehydratase: sdaA (YPO1771); threonine dehydratase: ilvA, YPO4089.
- 2-Oxoglutarate <=> L-Glutamate. L-Alanine + 2-Oxoglutarate <=> Pyruvate + L-Glutamate (R00258, EC 2.6.1.2). Catalysed by alanine-synthesizing transaminase: aat (YPO2558).
- (S)-1-Pyrroline-5-carboxylate => L-Proline. L-Proline + NAD+ <=> (S)-1-Pyrroline-5-carboxylate + NADH + H+ (R01248, EC 1.5.1.2). Catalysed by pyrroline-5-carboxylate reductase: proC.
- O-Phospho-L-serine => L-Cysteine. O-Phospho-L-serine + Hydrogen sulfide <=> L-Cysteine + Orthophosphate (R07274, EC 2.5.1.47). Catalysed by cysteine synthase: cysK, YPO3147, cysM.
- O-Acetyl-L-serine => S-Sulfo-L-cysteine. O-Acetyl-L-serine + Thiosulfate <=> S-Sulfo-L-cysteine + Acetate (R03132, EC 2.5.1.144). Catalysed by S-sulfo-L-cysteine synthase (O-acetyl-L-serine-dependent): cysM (YPO3011).
- L-Histidinol => L-Histidine. L-Histidinol + 2 NAD+ + H2O <=> L-Histidine + 2 NADH + 2 H+ (R01158, EC 1.1.1.23). Catalysed by histidinol dehydrogenase: hisD.
- L-Leucine <=> 4-Methyl-2-oxopentanoate. L-Leucine + 2-Oxoglutarate <=> 4-Methyl-2-oxopentanoate + L-Glutamate (R01090, EC 2.6.1.42). Catalysed by branched-chain amino acid aminotransferase: ilvE.

The pathway described above: Biosynthesis of amino acids - Yersinia pestis CO92 (biovar Orientalis)
KEGG pathway ype01230
Class: Pathway map

This map presents a modular architecture of the biosynthesis pathways of twenty amino acids, which may be viewed as consisting of the core part and its extensions. The core part is the KEGG module for conversion of three-carbon compounds from glyceraldehyde-3P to pyruvate, together with the pathways around serine and glycine. This KEGG module is the most conserved one in the KEGG MODULE database and is found in almost all the completely sequenced genomes. The extensions are the pathways containing the reaction modules RM001, RM033, RM032, and RM002 for biosynthesis of branched-chain amino acids (left) and basic amino acids (bottom), and the pathways for biosynthesis of histidine and aromatic amino acids (top right). It is interesting to note that the so-called essential amino acids that cannot be synthesized in human and other organisms generally appear in these extensions. Furthermore, the bottom extension of basic amino acids appears to be most divergent containing multiple pathways for lysine biosynthesis and multiple gene sets for arginine biosynthesis.

Modules complete in this genome
- Valine/isoleucine biosynthesis, pyruvate => valine / 2-oxobutanoate => isoleucine (M00019)
- Serine biosynthesis, glycerate-3P => serine (M00020)
- Cysteine biosynthesis, serine => cysteine (M00021)
- Shikimate pathway, phosphoenolpyruvate + erythrose-4P => chorismate (M00022)
- Tryptophan biosynthesis, chorismate => tryptophan (M00023)
- Phenylalanine biosynthesis, chorismate => phenylpyruvate => phenylalanine (M00024)
- Tyrosine biosynthesis, chorismate => HPP => tyrosine (M00025)
- Histidine biosynthesis, PRPP => histidine (M00026)
- Citrate cycle, first carbon oxidation, oxaloacetate => 2-oxoglutarate (M00010)
- Glycolysis, core module involving three-carbon compounds (M00002)
- PRPP biosynthesis, ribose-5P => PRPP (M00005)
- Pentose phosphate pathway, non-oxidative phase, fructose-6P => ribose-5P (M00007)
- Proline biosynthesis, glutamate => proline (M00015)
- Threonine biosynthesis, aspartate => homoserine => threonine (M00018)
- Isoleucine biosynthesis, threonine => 2-oxobutanoate => isoleucine (M00570)
- Leucine biosynthesis, 2-oxoisovalerate => 2-oxoisocaproate (M00432)
- Arginine biosynthesis, ornithine => arginine (M00844)
